One subsystem of AGORA2 Escherichia coli O157 H7 str Sakai, a genome-scale metabolic model of Escherichia coli O157 H7 str Sakai, version 2.01: 232 reactions and 33 genes (part 1 of 2).

- 14-methyl-hexa-decanoyl-ACP + Coenzyme A <-> acyl carrier protein + fa12coa,Anteiso-C17:0 CoA Anteisoheptadecanoyl-CoA in the cytosol. 14-methyl-hexa-decanoyl-ACP[acyl-carrier-protein] transferase (EC 2.3.1.180), encoded by 386585.9.peg.1398 or 386585.9.peg.1405 or 386585.9.peg.1570. MetaNetX MNXR53361.
- 2-methylbutanoyl-CoA(4-) + acyl carrier protein <-> 2-methylbutanoyl-ACP,2-methylbutyryl-ACP + Coenzyme A in the cytosol. 2-methylbutanoyl-CoA[acyl-carrier-protein] transferase (EC 2.3.1.180), encoded by 386585.9.peg.1398 or 386585.9.peg.1405 or 386585.9.peg.1570. MetaNetX MNXR53357.
- 12-methyl-tetra-decanoyl-ACP + Coenzyme A <-> acyl carrier protein + fa4coa,Anteiso-C15:0 CoA Anteisopentadecanoyl-CoA in the cytosol. 12-methyl-tetra-decanoyl-ACP[acyl-carrier-protein] transferase (EC 2.3.1.180), encoded by 386585.9.peg.1398 or 386585.9.peg.1405 or 386585.9.peg.1570. MetaNetX MNXR53360.
- acyl carrier protein + isobutyryl-CoA(4-) <-> 2-methylpropionyl-ACP,isobutyryl-ACP + Coenzyme A in the cytosol. 2-methylpropionyl-CoA[acyl-carrier-protein] transferase (EC 2.3.1.180), encoded by 386585.9.peg.1398 or 386585.9.peg.1405 or 386585.9.peg.1570. MetaNetX MNXR53359.
- 14-methyl-pentadecanoyl-ACP + Coenzyme A <-> acyl carrier protein + fa6coa,Iso-C16:0 CoA Isohexadecanoyl-CoA in the cytosol. 14-methyl-pentadecanoyl-ACP[acyl-carrier-protein] transferase (EC 2.3.1.180), encoded by 386585.9.peg.1398 or 386585.9.peg.1405 or 386585.9.peg.1570. MetaNetX MNXR53365.
- 15-methyl-hexa-decanoyl-ACP + Coenzyme A <-> acyl carrier protein + fa11coa, Iso-C17:0 CoA Isoheptadecanoyl-CoA in the cytosol. 15-methyl-hexa-decanoyl-ACP[acyl-carrier-protein] transferase (EC 2.3.1.180), encoded by 386585.9.peg.1398 or 386585.9.peg.1405 or 386585.9.peg.1570. MetaNetX MNXR53363.
- 13-methyl-tetra-decanoyl-ACP + Coenzyme A <-> acyl carrier protein + fa3coa,Iso-C15:0 CoA Isopentadecanoyl-CoA in the cytosol. 13-methyl-tetra-decanoyl-ACP[acyl-carrier-protein] transferase (EC 2.3.1.180), encoded by 386585.9.peg.1398 or 386585.9.peg.1405 or 386585.9.peg.1570. MetaNetX MNXR53362.
- 12-methyl-tridecanoyl-ACP + Coenzyme A <-> acyl carrier protein + fa1coa,Iso-C14:0 CoA Isotetradecanoyl-CoA in the cytosol. 12-methyl-tridecanoyl-ACP[acyl-carrier-protein] transferase (EC 2.3.1.180), encoded by 386585.9.peg.1398 or 386585.9.peg.1405 or 386585.9.peg.1570. MetaNetX MNXR53364.
- acyl carrier protein + Isovaleryl-CoA <-> 3-methylbutanoyl-ACP,isovaleryl-ACP + Coenzyme A in the cytosol. 3-methylbutanoyl-CoA[acyl-carrier-protein] transferase (EC 2.3.1.180), encoded by 386585.9.peg.1398 or 386585.9.peg.1405 or 386585.9.peg.1570. MetaNetX MNXR53358.
- Coenzyme A + Palmitoyl-ACP (n-C16:0ACP) <-> acyl carrier protein + Palmitoyl-CoA (n-C16:0CoA) in the cytosol. hexadecanoyl-ACP[acyl-carrier-protein] transferase (EC 2.3.1.180), encoded by 386585.9.peg.1398 or 386585.9.peg.1405 or 386585.9.peg.1570. MetaNetX MNXR78083.
- Coenzyme A + Octadecanoyl-ACP (n-C18:0ACP) <-> acyl carrier protein + Stearoyl-CoA (n-C18:0CoA) in the cytosol. stearyl-ACP[acyl-carrier-protein] transferase (EC 2.3.1.180), encoded by 386585.9.peg.1398 or 386585.9.peg.1405 or 386585.9.peg.1570. MetaNetX MNXR53368.
- Coenzyme A + Myristoyl-ACP (n-C14:0ACP) <-> acyl carrier protein + Tetradecanoyl-CoA (n-C14:0CoA) in the cytosol. tetradecanoyl-ACP[acyl-carrier-protein] transferase (EC 2.3.1.180), encoded by 386585.9.peg.1398 or 386585.9.peg.1405 or 386585.9.peg.1570. MetaNetX MNXR53366.
- 1-tetradecanoyl-sn-glycerol 3-phosphate + Tetradecanoyl-CoA (n-C14:0CoA) -> Coenzyme A + 1,2-ditetradecanoyl-sn-glycerol 3-phosphate in the cytosol. myristoyl-1-acylglycerol-3-phosphate O-acyltransferase (EC 2.3.1.51), encoded by 386585.9.peg.4070. MetaNetX MNXR94333.
- CTP + proton + 1,2-ditetradecanoyl-sn-glycerol 3-phosphate -> CDP-1,2-ditetradecanoylglycerol + Diphosphate in the cytosol. CDP-diacylglycerol synthetase (n-C14:0) (EC 2.7.7.41), encoded by 386585.9.peg.2113 or 386585.9.peg.280. MetaNetX MNXR82152.
- CDP-1,2-ditetradecanoylglycerol + Water -> CMP + 2 proton + 1,2-ditetradecanoyl-sn-glycerol 3-phosphate in the cytosol. CDP-Diacylglycerol pyrophostatase (n-C14:0) (EC 3.6.1.26), encoded by 386585.9.peg.5065. MetaNetX MNXR81884.
- Water + 1,2-ditetradecanoyl-sn-glycerol 3-phosphate -> 2-tetradecanoyl-sn-glycerol 3-phosphate + tetradecanoate (n-C14:0) in the cytosol. Phospholipase A1 (phosphatidate, n-C14:0) (EC 3.1.1.32), encoded by 386585.9.peg.4960. MetaNetX MNXR83914.
- 2-tetradecanoyl-sn-glycerol 3-phosphate + Water -> Glycerol 3-phosphate + 2 proton + tetradecanoate (n-C14:0) in the cytosol. Lysophospholipase L2 (2-acylglycerophosphotidate, n-C14:0) (EC 3.1.1.5), encoded by 386585.9.peg.4964. MetaNetX MNXR69348.
- Dodecanoyl-ACP (n-C12:0ACP) + Glycerol 3-phosphate -> 1-acyl-sn-glycerol 3-phosphate(2-) + acyl carrier protein in the cytosol. glycerol-3-phosphate acyltransferase (C12:0) (EC 2.3.1.15), encoded by (386585.9.peg.1568 and 386585.9.peg.4111) or 386585.9.peg.5247. MetaNetX MNXR55513.
- 1-acyl-sn-glycerol 3-phosphate(2-) + Dodecanoyl-ACP (n-C12:0ACP) -> acyl carrier protein + 1,2-didodecanoyl-sn-glycerol 3-phosphate in the cytosol. 1-tetradecanoyl-sn-glycerol 3-phosphate O-acyltransferase (n-C12:0) (EC 2.3.1.51), encoded by 386585.9.peg.4070. MetaNetX MNXR68311.
- CTP + proton + 1,2-didodecanoyl-sn-glycerol 3-phosphate -> CDP-1,2-didodecanoylglycerol + Diphosphate in the cytosol. CDP-diacylglycerol synthetase (n-C12:0) (EC 2.7.7.41), encoded by 386585.9.peg.2113 or 386585.9.peg.280. MetaNetX MNXR68647.
- CDP-1,2-didodecanoylglycerol + Water -> CMP + 2 proton + 1,2-didodecanoyl-sn-glycerol 3-phosphate in the cytosol. CDP-Diacylglycerol pyrophostatase (n-C12:0) (EC 3.6.1.26), encoded by 386585.9.peg.5065. MetaNetX MNXR68488.
- Water + 1,2-didodecanoyl-sn-glycerol 3-phosphate -> 2-dodecanoyl-sn-glycerol 3-phosphate + laurate in the cytosol. Phospholipase A1 (phosphatidate, n-C12:0) (EC 3.1.1.32), encoded by 386585.9.peg.4960. MetaNetX MNXR69721.
- 2-dodecanoyl-sn-glycerol 3-phosphate + Water -> laurate + Glycerol 3-phosphate + 2 proton in the cytosol. Lysophospholipase L2 (2-acylglycerophosphotidate, n-C12:0) (EC 3.1.1.5), encoded by 386585.9.peg.4964. MetaNetX MNXR69347.
- Glycerol 3-phosphate + Myristoyl-ACP (n-C14:0ACP) -> 1-tetradecanoyl-sn-glycerol 3-phosphate + acyl carrier protein in the cytosol. glycerol-3-phosphate acyltransferase (C14:0) (EC 2.3.1.15), encoded by (386585.9.peg.1568 and 386585.9.peg.4111) or 386585.9.peg.5247. MetaNetX MNXR69065.
- 1-tetradecanoyl-sn-glycerol 3-phosphate + Myristoyl-ACP (n-C14:0ACP) -> acyl carrier protein + 1,2-ditetradecanoyl-sn-glycerol 3-phosphate in the cytosol. 1-tetradecanoyl-sn-glycerol 3-phosphate O-acyltransferase (n-C14:0) (EC 2.3.1.51), encoded by 386585.9.peg.4070. MetaNetX MNXR81582.
- Water + 1,2-ditetradecanoyl-sn-glycerol 3-phosphate -> 1-tetradecanoyl-sn-glycerol 3-phosphate + proton + tetradecanoate (n-C14:0) in the cytosol. Phospholipase A2 (phosphatidate, n-C14:0) (EC 3.1.1.4), encoded by 386585.9.peg.4960. MetaNetX MNXR83922.
- 1-tetradecanoyl-sn-glycerol 3-phosphate + Water -> Glycerol 3-phosphate + proton + tetradecanoate (n-C14:0) in the cytosol. Lysophospholipase L1 (2-acylglycerophosphotidate, n-C14:0) (EC 3.1.1.5), encoded by 386585.9.peg.4964. MetaNetX MNXR3270.
- Glycerol 3-phosphate + cis-tetradec-7-enoyl-[acyl-carrier protein] (n-C14:1) -> 1-tetradec-7-enoyl-sn-glycerol 3-phosphate + acyl carrier protein in the cytosol. glycerol-3-phosphate acyltransferase (C14:1) (EC 2.3.1.15), encoded by (386585.9.peg.1568 and 386585.9.peg.4111) or 386585.9.peg.5247. MetaNetX MNXR69066.
- 1-tetradec-7-enoyl-sn-glycerol 3-phosphate + cis-tetradec-7-enoyl-[acyl-carrier protein] (n-C14:1) -> acyl carrier protein + 1,2-ditetradec-7-enoyl-sn-glycerol 3-phosphate in the cytosol. 1-tetradec-7-enoyl-sn-glycerol 3-phosphate O-acyltransferase (n-C14:1) (EC 2.3.1.51), encoded by 386585.9.peg.4070. MetaNetX MNXR68313.
- CTP + proton + 1,2-ditetradec-7-enoyl-sn-glycerol 3-phosphate -> CDP-1,2-ditetradec-7-enoylglycerol + Diphosphate in the cytosol. CDP-diacylglycerol synthetase (n-C14:1) (EC 2.7.7.41), encoded by 386585.9.peg.2113 or 386585.9.peg.280. MetaNetX MNXR68649.
- CDP-1,2-ditetradec-7-enoylglycerol + Water -> CMP + 2 proton + 1,2-ditetradec-7-enoyl-sn-glycerol 3-phosphate in the cytosol. CDP-Diacylglycerol pyrophostatase (n-C14:1) (EC 3.6.1.26), encoded by 386585.9.peg.5065. MetaNetX MNXR68490.
- Water + 1,2-ditetradec-7-enoyl-sn-glycerol 3-phosphate -> 2-tetradec-7-enoyl-sn-glycerol 3-phosphate + tetradecenoate (n-C14:1) in the cytosol. Phospholipase A1 (phosphatidate, n-C14:1) (EC 3.1.1.32), encoded by 386585.9.peg.4960. MetaNetX MNXR69723.
- 2-tetradec-7-enoyl-sn-glycerol 3-phosphate + Water -> Glycerol 3-phosphate + 2 proton + tetradecenoate (n-C14:1) in the cytosol. Lysophospholipase L2 (2-acylglycerophosphotidate, n-C14:1) (EC 3.1.1.5), encoded by 386585.9.peg.4964. MetaNetX MNXR69349.
- Glycerol 3-phosphate + Palmitoyl-ACP (n-C16:0ACP) -> 1-hexadecanoyl-sn-glycerol 3-phosphate + acyl carrier protein in the cytosol. glycerol-3-phosphate acyltransferase (C16:0) (EC 2.3.1.15), encoded by (386585.9.peg.1568 and 386585.9.peg.4111) or 386585.9.peg.5247. MetaNetX MNXR69067.
- 1-hexadecanoyl-sn-glycerol 3-phosphate + Palmitoyl-CoA (n-C16:0CoA) -> Coenzyme A + 1,2-dihexadecanoyl-sn-glycerol 3-phosphate in the cytosol. palmitoyl-1-acylglycerol-3-phosphate O-acyltransferase (EC 2.3.1.51), encoded by 386585.9.peg.4070. MetaNetX MNXR94332.
- CTP + proton + 1,2-dihexadecanoyl-sn-glycerol 3-phosphate -> CDP-1,2-dihexadecanoylglycerol + Diphosphate in the cytosol. CDP-diacylglycerol synthetase (n-C16:0) (EC 2.7.7.41), encoded by 386585.9.peg.2113 or 386585.9.peg.280. MetaNetX MNXR82153.
- CDP-1,2-dihexadecanoylglycerol + Water -> CMP + 2 proton + 1,2-dihexadecanoyl-sn-glycerol 3-phosphate in the cytosol. CDP-Diacylglycerol pyrophostatase (n-C16:0) (EC 3.6.1.26), encoded by 386585.9.peg.5065. MetaNetX MNXR81885.
- Water + 1,2-dihexadecanoyl-sn-glycerol 3-phosphate -> 2-hexadecanoyl-sn-glycerol 3-phosphate + Hexadecanoate (n-C16:0) in the cytosol. Phospholipase A1 (phosphatidate, n-C16:0) (EC 3.1.1.32), encoded by 386585.9.peg.4960. MetaNetX MNXR83915.
- 2-hexadecanoyl-sn-glycerol 3-phosphate + Water -> Glycerol 3-phosphate + 2 proton + Hexadecanoate (n-C16:0) in the cytosol. Lysophospholipase L2 (2-acylglycerophosphotidate, n-C16:0) (EC 3.1.1.5), encoded by 386585.9.peg.4964. MetaNetX MNXR83224.
- Glycerol 3-phosphate + cis-hexadec-9-enoyl-[acyl-carrier protein] (n-C16:1) -> 1-hexadec-9-enoyl-sn-glycerol 3-phosphate + acyl carrier protein in the cytosol. glycerol-3-phosphate acyltransferase (C16:1) (EC 2.3.1.15), encoded by (386585.9.peg.1568 and 386585.9.peg.4111) or 386585.9.peg.5247. MetaNetX MNXR82925.
- 1-hexadec-9-enoyl-sn-glycerol 3-phosphate + cis-hexadec-9-enoyl-[acyl-carrier protein] (n-C16:1) -> acyl carrier protein + 1,2-dihexadec-9-enoyl-sn-glycerol 3-phosphate in the cytosol. 1-hexadec-7-enoyl-sn-glycerol 3-phosphate O-acyltransferase (n-C16:1) (EC 2.3.1.51), encoded by 386585.9.peg.4070. MetaNetX MNXR81585.
- CTP + proton + 1,2-dihexadec-9-enoyl-sn-glycerol 3-phosphate -> CDP-1,2-dihexadec-9-enoylglycerol + Diphosphate in the cytosol. CDP-diacylglycerol synthetase (n-C16:1) (EC 2.7.7.41), encoded by 386585.9.peg.2113 or 386585.9.peg.280. MetaNetX MNXR68652.
- CDP-1,2-dihexadec-9-enoylglycerol + Water -> CMP + 2 proton + 1,2-dihexadec-9-enoyl-sn-glycerol 3-phosphate in the cytosol. CDP-Diacylglycerol pyrophostatase (n-C16:1) (EC 3.6.1.26), encoded by 386585.9.peg.5065. MetaNetX MNXR68493.
- Water + 1,2-dihexadec-9-enoyl-sn-glycerol 3-phosphate -> 2-hexadec-9-enoyl-sn-glycerol 3-phosphate + Hexadecenoate (n-C16:1) in the cytosol. Phospholipase A1 (phosphatidate, n-C16:1) (EC 3.1.1.32), encoded by 386585.9.peg.4960. MetaNetX MNXR80400.
- 2-hexadec-9-enoyl-sn-glycerol 3-phosphate + Water -> Glycerol 3-phosphate + 2 proton + Hexadecenoate (n-C16:1) in the cytosol. Lysophospholipase L2 (2-acylglycerophosphotidate, n-C16:1) (EC 3.1.1.5), encoded by 386585.9.peg.4964. MetaNetX MNXR80385.
- Glycerol 3-phosphate + Octadecanoyl-ACP (n-C18:0ACP) -> 1-octadecanoyl-sn-glycerol 3-phosphate + acyl carrier protein in the cytosol. glycerol-3-phosphate acyltransferase (C18:0) (EC 2.3.1.15), encoded by (386585.9.peg.1568 and 386585.9.peg.4111) or 386585.9.peg.5247. MetaNetX MNXR82926.
- 1-octadecanoyl-sn-glycerol 3-phosphate + Stearoyl-CoA (n-C18:0CoA) -> Coenzyme A + 1,2-dioctadecanoyl-sn-glycerol 3-phosphate in the cytosol. stearoyl-1-acylglycerol-3-phosphate O-acyltransferase (EC 2.3.1.51), encoded by 386585.9.peg.4070. MetaNetX MNXR94334.
- CTP + proton + 1,2-dioctadecanoyl-sn-glycerol 3-phosphate -> CDP-1,2-dioctadecanoylglycerol + Diphosphate in the cytosol. CDP-diacylglycerol synthetase (n-C18:0) (EC 2.7.7.41), encoded by 386585.9.peg.2113 or 386585.9.peg.280. MetaNetX MNXR82154.
- CDP-1,2-dioctadecanoylglycerol + Water -> CMP + 2 proton + 1,2-dioctadecanoyl-sn-glycerol 3-phosphate in the cytosol. CDP-Diacylglycerol pyrophostatase (n-C18:0) (EC 3.6.1.26), encoded by 386585.9.peg.5065. MetaNetX MNXR81886.
- Water + 1,2-dioctadecanoyl-sn-glycerol 3-phosphate -> 2-octadecanoyl-sn-glycerol 3-phosphate + octadecanoate (n-C18:0) in the cytosol. Phospholipase A1 (phosphatidate, n-C18:0) (EC 3.1.1.32), encoded by 386585.9.peg.4960. MetaNetX MNXR83916.
- 2-octadecanoyl-sn-glycerol 3-phosphate + Water -> Glycerol 3-phosphate + 2 proton + octadecanoate (n-C18:0) in the cytosol. Lysophospholipase L2 (2-acylglycerophosphotidate, n-C18:0) (EC 3.1.1.5), encoded by 386585.9.peg.4964. MetaNetX MNXR83225.
- Glycerol 3-phosphate + cis-octadec-11-enoyl-[acyl-carrier protein] (n-C18:1) -> 1-octadec-11-enoyl-sn-glycerol 3-phosphate + acyl carrier protein in the cytosol. glycerol-3-phosphate acyltransferase (C18:1) (EC 2.3.1.15), encoded by (386585.9.peg.1568 and 386585.9.peg.4111) or 386585.9.peg.5247. MetaNetX MNXR82928.
- 1-octadec-11-enoyl-sn-glycerol 3-phosphate + cis-octadec-11-enoyl-[acyl-carrier protein] (n-C18:1) -> acyl carrier protein + 1,2-dioctadec-11-enoyl-sn-glycerol 3-phosphate in the cytosol. 1-octadec-7-enoyl-sn-glycerol 3-phosphate O-acyltransferase (n-C18:1) (EC 2.3.1.51), encoded by 386585.9.peg.4070. MetaNetX MNXR81588.
- CTP + proton + 1,2-dioctadec-11-enoyl-sn-glycerol 3-phosphate -> CDP-1,2-dioctadec-11-enoylglycerol + Diphosphate in the cytosol. CDP-diacylglycerol synthetase (n-C18:1) (EC 2.7.7.41), encoded by 386585.9.peg.2113 or 386585.9.peg.280. MetaNetX MNXR68654.
- CDP-1,2-dioctadec-11-enoylglycerol + Water -> CMP + 2 proton + 1,2-dioctadec-11-enoyl-sn-glycerol 3-phosphate in the cytosol. CDP-Diacylglycerol pyrophostatase (n-C18:1) (EC 3.6.1.26), encoded by 386585.9.peg.5065. MetaNetX MNXR68495.
- Water + 1,2-dioctadec-11-enoyl-sn-glycerol 3-phosphate -> 2-octadec-11-enoyl-sn-glycerol 3-phosphate + octadecenoate (n-C18:1) in the cytosol. Phospholipase A1 (phosphatidate, n-C18:1) (EC 3.1.1.32), encoded by 386585.9.peg.4960. MetaNetX MNXR69727.
- 2-octadec-11-enoyl-sn-glycerol 3-phosphate + Water -> Glycerol 3-phosphate + 2 proton + octadecenoate (n-C18:1) in the cytosol. Lysophospholipase L2 (2-acylglycerophosphotidate, n-C18:1) (EC 3.1.1.5), encoded by 386585.9.peg.4964. MetaNetX MNXR69352.
- fa4coa,Anteiso-C15:0 CoA Anteisopentadecanoyl-CoA + Glycerol 3-phosphate + proton -> 1-anteisopentadecanoyl-sn-glycerol 3-phosphate (12-methyl-tetradecanoyl, anteiso-C15) + Coenzyme A in the cytosol. anteisopentadecanoyl-glycerol-3-phosphate O-acyltransferase (EC 2.3.1.15), encoded by (386585.9.peg.1568 and 386585.9.peg.4111) or 386585.9.peg.5247. MetaNetX MNXR28666.
- 1-anteisopentadecanoyl-sn-glycerol 3-phosphate (12-methyl-tetradecanoyl, anteiso-C15) + fa4coa,Anteiso-C15:0 CoA Anteisopentadecanoyl-CoA -> Coenzyme A + proton + 1,2-dianteisopentadecanoyl-sn-glycerol 3-phosphate (12-methyl-tetradecanoyl, anteiso-C15) in the cytosol. anteisopentadecanoyl-1-acylglycerol-3-phosphate O-acyltransferase (EC 2.3.1.51), encoded by 386585.9.peg.4070. MetaNetX MNXR28675.
- CTP + proton + 1,2-dianteisopentadecanoyl-sn-glycerol 3-phosphate (12-methyl-tetradecanoyl, anteiso-C15) -> CDP-1,2-dianteisopentadecanoylglycerol (12-methyl-tetradecanoyl, anteiso-C15) + Diphosphate in the cytosol. anteisopentadecanoyl-phosphatidate cytidylyltransferase (EC 2.7.7.41), encoded by 386585.9.peg.2113 or 386585.9.peg.280. MetaNetX MNXR80505.
- CDP-1,2-dianteisopentadecanoylglycerol (12-methyl-tetradecanoyl, anteiso-C15) + Glycerol 3-phosphate -> CMP + proton + Phosphatidylglycerophosphate (12-methyl-tetradecanoyl, anteiso-C15) in the cytosol. anteisopentadecanoyl-CDPdiacylglycerolsn-glycerol-3-phosphate 3-phosphatidyltransferase (EC 2.7.8.5), encoded by 386585.9.peg.2112 or 386585.9.peg.2775. MetaNetX MNXR28720.
- Water + Phosphatidylglycerophosphate (12-methyl-tetradecanoyl, anteiso-C15) -> Phosphatidylglycerol (12-methyl-tetradecanoyl, anteiso-C15) + hydrogenphosphate in the cytosol. anteisopentadecanoyl-Phosphatidylglycerophosphate phosphohydrolase (EC 3.1.3.27), encoded by 386585.9.peg.1950 or 386585.9.peg.571. MetaNetX MNXR28726.
- 2 Phosphatidylglycerol (12-methyl-tetradecanoyl, anteiso-C15) <-> cardiolipin (12-methyl-tetradecanoyl, anteiso-C15) + Glycerol in the cytosol. anteisopentadecanoyl-cardiolipin synthase (EC 2.7.8.-), encoded by 386585.9.peg.1851 or 386585.9.peg.981. MetaNetX MNXR80560.
- 2 Phosphatidylglycerol (ditetradecanoyl, n-C14:0) <-> cardiolipin (tetratetradecanoyl, n-C14:0) + Glycerol in the cytosol. myristoyl-cardiolipin synthase (EC 2.7.8.-), encoded by 386585.9.peg.1851 or 386585.9.peg.981. MetaNetX MNXR94338.
- 2 Phosphatidylglycerol (dihexadecanoyl, n-C16:0) <-> cardiolipin (tetrahexadecanoyl, n-C16:0) + Glycerol in the cytosol. palmitoyl-cardiolipin synthase (EC 2.7.8.-), encoded by 386585.9.peg.1851 or 386585.9.peg.981. MetaNetX MNXR80553.
- 2 Phosphatidylglycerol (dioctadecanoyl, n-C18:0) <-> cardiolipin (tetraoctadecanoyl, n-C18:0) + Glycerol in the cytosol. stearoyl-cardiolipin synthase (EC 2.7.8.-), encoded by 386585.9.peg.1851 or 386585.9.peg.981. MetaNetX MNXR80555.
- 2 Phosphatidylglycerol (14-methyl-hexadecanoyl, anteiso-C17) <-> cardiolipin (14-methyl-hexadecanoyl, anteiso-C17) + Glycerol in the cytosol. anteisoheptadecanoyl-cardiolipin synthase (EC 2.7.8.-), encoded by 386585.9.peg.1851 or 386585.9.peg.981. MetaNetX MNXR80557.
- 2 Phosphatidylglycerol (12-methyltridecanoyl, iso-C14) <-> cardiolipin (12-methyl-tridecanoyl, iso-C14) + Glycerol in the cytosol. isotetradecanoyl-cardiolipin synthase (EC 2.7.8.-), encoded by 386585.9.peg.1851 or 386585.9.peg.981. MetaNetX MNXR80558.
- 2 Phosphatidylglycerol (13-methyltetradecanoyl, iso-C15) <-> cardiolipin (13-methyl-tetradecanoyl, iso-C15) + Glycerol in the cytosol. isopentadecanoyl-cardiolipin synthase (EC 2.7.8.-), encoded by 386585.9.peg.1851 or 386585.9.peg.981. MetaNetX MNXR80559.
- 2 Phosphatidylglycerol (14-methylpentadecanoyl, iso-C16) <-> cardiolipin (14-methyl-pentadecanoyl, iso-C16) + Glycerol in the cytosol. isohexadecanoyl-cardiolipin synthase (EC 2.7.8.-), encoded by 386585.9.peg.1851 or 386585.9.peg.981. MetaNetX MNXR80561.
- 2 Phosphatidylglycerol (15-methyl-hexadecanoyl, iso-C17) <-> cardiolipin (15-methyl-hexadecanoyl, iso-C17) + Glycerol in the cytosol. isoheptadecanoyl-cardiolipin synthase (EC 2.7.8.-), encoded by 386585.9.peg.1851 or 386585.9.peg.981. MetaNetX MNXR80556.
- Glycerol + Nicotinamide adenine dinucleotide -> glycerone + proton + Nicotinamide adenine dinucleotide - reduced in the cytosol. Glycerol dehydrogenase (EC 1.1.1.6), encoded by 386585.9.peg.5098 or 386585.9.peg.749. MetaNetX MNXR69172.
- ATP + Glycerol -> ADP + Glycerol 3-phosphate + proton in the cytosol. Glycerol Kinase (EC 2.7.1.30), encoded by 386585.9.peg.5073. Rhea 21647; KEGG R00847; MetaNetX MNXR100348.
- fa12coa,Anteiso-C17:0 CoA Anteisoheptadecanoyl-CoA + Glycerol 3-phosphate -> 1-anteisoheptadecanoyl-sn-glycerol 3-phosphate (14-methyl-hexadecanoyl, anteiso-C17) + Coenzyme A in the cytosol. anteisoheptadecanoyl-glycerol-3-phosphate O-acyltransferase (EC 2.3.1.15), encoded by (386585.9.peg.1568 and 386585.9.peg.4111) or 386585.9.peg.5247. MetaNetX MNXR28663.
- 1-anteisoheptadecanoyl-sn-glycerol 3-phosphate (14-methyl-hexadecanoyl, anteiso-C17) + fa12coa,Anteiso-C17:0 CoA Anteisoheptadecanoyl-CoA -> Coenzyme A + 1,2-dianteisoheptadecanoyl-sn-glycerol 3-phosphate (14-methyl-hexadecanoyl, anteiso-C17) in the cytosol. anteisoheptadecanoyl-1-acylglycerol-3-phosphate O-acyltransferase (EC 2.3.1.51), encoded by 386585.9.peg.4070. MetaNetX MNXR28671.
- CTP + proton + 1,2-dianteisoheptadecanoyl-sn-glycerol 3-phosphate (14-methyl-hexadecanoyl, anteiso-C17) -> CDP-1,2-dianteisoheptadecanoylglycerol (14-methyl-hexadecanoyl, anteiso-C17) + Diphosphate in the cytosol. anteisoheptadecanoyl-phosphatidate cytidylyltransferase (EC 2.7.7.41), encoded by 386585.9.peg.2113 or 386585.9.peg.280. MetaNetX MNXR80502.
- CDP-1,2-dianteisoheptadecanoylglycerol (14-methyl-hexadecanoyl, anteiso-C17) + Glycerol 3-phosphate -> CMP + proton + Phosphatidylglycerophosphate (14-methyl-hexadecanoyl, anteiso-C17) in the cytosol. anteisoheptadecanoyl-CDPdiacylglycerolsn-glycerol-3-phosphate 3-phosphatidyltransferase (EC 2.7.8.5), encoded by 386585.9.peg.2112 or 386585.9.peg.2775. MetaNetX MNXR28717.
- Water + Phosphatidylglycerophosphate (14-methyl-hexadecanoyl, anteiso-C17) -> Phosphatidylglycerol (14-methyl-hexadecanoyl, anteiso-C17) + hydrogenphosphate in the cytosol. anteisoheptadecanoyl-Phosphatidylglycerophosphate phosphohydrolase (EC 3.1.3.27), encoded by 386585.9.peg.1950 or 386585.9.peg.571. MetaNetX MNXR28723.
- CDP-1,2-dianteisoheptadecanoylglycerol (14-methyl-hexadecanoyl, anteiso-C17) + L-serine -> CMP + proton + Phosphatidylserine (14-methyl-hexadecanoyl, anteiso-C17) in the cytosol. anteisoheptadecanoyl-CDPdiacylglycerol-serine O-phosphatidyltransferase (EC 2.7.8.8), encoded by 386585.9.peg.3607. MetaNetX MNXR28684.
- proton + Phosphatidylserine (14-methyl-hexadecanoyl, anteiso-C17) -> Carbon dioxide + Phosphatidylethanolamine (14-methyl-hexadecanoyl, anteiso-C17) in the cytosol. anteisoheptadecanoyl-phosphatidylserine decarboxylase (EC 4.1.1.65), encoded by 386585.9.peg.5372. MetaNetX MNXR28690.
- Glycerol 3-phosphate + proton + fa1coa,Iso-C14:0 CoA Isotetradecanoyl-CoA -> 1-isotetradecanoyl-sn-glycerol 3-phosphate (12-methyl-tridecanoyl, iso-C14) + Coenzyme A in the cytosol. isotetradecanoyl-glycerol-3-phosphate O-acyltransferase (EC 2.3.1.15), encoded by (386585.9.peg.1568 and 386585.9.peg.4111) or 386585.9.peg.5247. MetaNetX MNXR28664.
- 1-isotetradecanoyl-sn-glycerol 3-phosphate (12-methyl-tridecanoyl, iso-C14) + fa1coa,Iso-C14:0 CoA Isotetradecanoyl-CoA -> Coenzyme A + proton + 1,2-diisotetradecanoyl-sn-glycerol 3-phosphate (12-methyl-tridecanoyl, iso-C14) in the cytosol. isotetradecanoyl-1-acylglycerol-3-phosphate O-acyltransferase (EC 2.3.1.51), encoded by 386585.9.peg.4070. MetaNetX MNXR28673.
- CTP + proton + 1,2-diisotetradecanoyl-sn-glycerol 3-phosphate (12-methyl-tridecanoyl, iso-C14) -> CDP-1,2-diisotetradecanoylglycerol (12-methyl-tridecanoyl, iso-C14) + Diphosphate in the cytosol. isotetradecanoyl-phosphatidate cytidylyltransferase (EC 2.7.7.41), encoded by 386585.9.peg.2113 or 386585.9.peg.280. MetaNetX MNXR80503.
- CDP-1,2-diisotetradecanoylglycerol (12-methyl-tridecanoyl, iso-C14) + Glycerol 3-phosphate -> CMP + proton + Phosphatidylglycerophosphate (12-methyltridecanoyl, iso-C14) in the cytosol. isotetradecanoyl-CDPdiacylglycerolsn-glycerol-3-phosphate 3-phosphatidyltransferase (EC 2.7.8.5), encoded by 386585.9.peg.2112 or 386585.9.peg.2775. MetaNetX MNXR28718.
- Water + Phosphatidylglycerophosphate (12-methyltridecanoyl, iso-C14) -> Phosphatidylglycerol (12-methyltridecanoyl, iso-C14) + hydrogenphosphate in the cytosol. isotetradecanoyl-Phosphatidylglycerophosphate phosphohydrolase (EC 3.1.3.27), encoded by 386585.9.peg.1950 or 386585.9.peg.571. MetaNetX MNXR28724.
- CDP-1,2-diisotetradecanoylglycerol (12-methyl-tridecanoyl, iso-C14) + L-serine -> CMP + proton + Phosphatidylserine (12-methyl-tridecanoyl, iso-C14) in the cytosol. isotetradecanoyl-CDPdiacylglycerol-serine O-phosphatidyltransferase (EC 2.7.8.8), encoded by 386585.9.peg.3607. MetaNetX MNXR28685.
- proton + Phosphatidylserine (12-methyl-tridecanoyl, iso-C14) -> Carbon dioxide + Phosphatidylethanolamine (12-methyl-tridecanoyl, iso-C14) in the cytosol. isotetradecanoyl-phosphatidylserine decarboxylase (EC 4.1.1.65), encoded by 386585.9.peg.5372. MetaNetX MNXR28691.
- Glycerol 3-phosphate + proton + fa3coa,Iso-C15:0 CoA Isopentadecanoyl-CoA -> 1-isopentadecanoyl-sn-glycerol 3-phosphate (13-methyl-tetradecanoyl, iso-C15) + Coenzyme A in the cytosol. isopentadecanoyl-glycerol-3-phosphate O-acyltransferase (EC 2.3.1.15), encoded by (386585.9.peg.1568 and 386585.9.peg.4111) or 386585.9.peg.5247. MetaNetX MNXR28665.
- 1-isopentadecanoyl-sn-glycerol 3-phosphate (13-methyl-tetradecanoyl, iso-C15) + fa3coa,Iso-C15:0 CoA Isopentadecanoyl-CoA -> Coenzyme A + proton + 1,2-diisopentadecanoyl-sn-glycerol 3-phosphate (13-methyl-tetradecanoyl, iso-C15) in the cytosol. isopentadecanoyl-1-acylglycerol-3-phosphate O-acyltransferase (EC 2.3.1.51), encoded by 386585.9.peg.4070. MetaNetX MNXR28674.
- CTP + proton + 1,2-diisopentadecanoyl-sn-glycerol 3-phosphate (13-methyl-tetradecanoyl, iso-C15) -> CDP-1,2-diisopentadecanoylglycerol (13-methyl-tetradecanoyl, iso-C15) + Diphosphate in the cytosol. isopentadecanoyl-phosphatidate cytidylyltransferase (EC 2.7.7.41), encoded by 386585.9.peg.2113 or 386585.9.peg.280. MetaNetX MNXR80504.
- CDP-1,2-diisopentadecanoylglycerol (13-methyl-tetradecanoyl, iso-C15) + Glycerol 3-phosphate -> CMP + proton + Phosphatidylglycerophosphate (13-methyltetradecanoyl, iso-C15) in the cytosol. isopentadecanoyl-CDPdiacylglycerolsn-glycerol-3-phosphate 3-phosphatidyltransferase (EC 2.7.8.5), encoded by 386585.9.peg.2112 or 386585.9.peg.2775. MetaNetX MNXR28719.
- Water + Phosphatidylglycerophosphate (13-methyltetradecanoyl, iso-C15) -> Phosphatidylglycerol (13-methyltetradecanoyl, iso-C15) + hydrogenphosphate in the cytosol. isopentadecanoyl-Phosphatidylglycerophosphate phosphohydrolase (EC 3.1.3.27), encoded by 386585.9.peg.1950 or 386585.9.peg.571. MetaNetX MNXR28725.
- CDP-1,2-diisopentadecanoylglycerol (13-methyl-tetradecanoyl, iso-C15) + L-serine -> CMP + proton + Phosphatidylserine (13-methyl-tetradecanoyl, iso-C15) in the cytosol. isopentadecanoyl-CDPdiacylglycerol-serine O-phosphatidyltransferase (EC 2.7.8.8), encoded by 386585.9.peg.3607. MetaNetX MNXR28686.
- proton + Phosphatidylserine (13-methyl-tetradecanoyl, iso-C15) -> Carbon dioxide + Phosphatidylethanolamine (13-methyl-tetradecanoyl, iso-C15) in the cytosol. isopentadecanoyl-phosphatidylserine decarboxylase (EC 4.1.1.65), encoded by 386585.9.peg.5372. MetaNetX MNXR28692.
- Glycerol 3-phosphate + proton + fa6coa,Iso-C16:0 CoA Isohexadecanoyl-CoA -> 1-isohexadecanoyl-sn-glycerol 3-phosphate (14-methyl-pentadecanoyl, iso-C16) + Coenzyme A in the cytosol. isohexadecanoyl-glycerol-3-phosphate O-acyltransferase (EC 2.3.1.15), encoded by (386585.9.peg.1568 and 386585.9.peg.4111) or 386585.9.peg.5247. MetaNetX MNXR28667.
- 1-isohexadecanoyl-sn-glycerol 3-phosphate (14-methyl-pentadecanoyl, iso-C16) + fa6coa,Iso-C16:0 CoA Isohexadecanoyl-CoA -> Coenzyme A + proton + 1,2-diisohexadecanoyl-sn-glycerol 3-phosphate (14-methyl-pentadecanoyl, iso-C16) in the cytosol. isohexadecanoyl-1-acylglycerol-3-phosphate O-acyltransferase (EC 2.3.1.51), encoded by 386585.9.peg.4070. MetaNetX MNXR28676.
- CTP + proton + 1,2-diisohexadecanoyl-sn-glycerol 3-phosphate (14-methyl-pentadecanoyl, iso-C16) -> CDP-1,2-diisohexadecanoylglycerol (14-methyl-pentadecanoyl, iso-C16) + Diphosphate in the cytosol. isohexadecanoyl-phosphatidate cytidylyltransferase (EC 2.7.7.41), encoded by 386585.9.peg.2113 or 386585.9.peg.280. MetaNetX MNXR80506.
- CDP-1,2-diisohexadecanoylglycerol (14-methyl-pentadecanoyl, iso-C16) + Glycerol 3-phosphate -> CMP + proton + Phosphatidylglycerophosphate (14-methylpentadecanoyl, iso-C16) in the cytosol. isohexadecanoyl-CDPdiacylglycerolsn-glycerol-3-phosphate 3-phosphatidyltransferase (EC 2.7.8.5), encoded by 386585.9.peg.2112 or 386585.9.peg.2775. MetaNetX MNXR28721.
- Water + Phosphatidylglycerophosphate (14-methylpentadecanoyl, iso-C16) -> Phosphatidylglycerol (14-methylpentadecanoyl, iso-C16) + hydrogenphosphate in the cytosol. isohexadecanoyl-Phosphatidylglycerophosphate phosphohydrolase (EC 3.1.3.27), encoded by 386585.9.peg.1950 or 386585.9.peg.571. MetaNetX MNXR28727.
- CDP-1,2-diisohexadecanoylglycerol (14-methyl-pentadecanoyl, iso-C16) + L-serine -> CMP + proton + Phosphatidylserine (14-methyl-pentadecanoyl, iso-C16) in the cytosol. isohexadecanoyl-CDPdiacylglycerol-serine O-phosphatidyltransferase (EC 2.7.8.8), encoded by 386585.9.peg.3607. MetaNetX MNXR28688.
- proton + Phosphatidylserine (14-methyl-pentadecanoyl, iso-C16) -> Carbon dioxide + Phosphatidylethanolamine (14-methyl-pentadecanoyl, iso-C16) in the cytosol. isohexadecanoyl-phosphatidylserine decarboxylase (EC 4.1.1.65), encoded by 386585.9.peg.5372. MetaNetX MNXR28694.
- Glycerol 3-phosphate + fa11coa, Iso-C17:0 CoA Isoheptadecanoyl-CoA -> 1-isoheptadecanoyl-sn-glycerol 3-phosphate (15-methyl-hexadecanoyl, iso-C17) + Coenzyme A in the cytosol. isoheptadecanoyl-glycerol-3-phosphate O-acyltransferase (EC 2.3.1.15), encoded by (386585.9.peg.1568 and 386585.9.peg.4111) or 386585.9.peg.5247. MetaNetX MNXR28662.
- 1-isoheptadecanoyl-sn-glycerol 3-phosphate (15-methyl-hexadecanoyl, iso-C17) + fa11coa, Iso-C17:0 CoA Isoheptadecanoyl-CoA -> Coenzyme A + 1,2-diisoheptadecanoyl-sn-glycerol 3-phosphate (15-methyl-hexadecanoyl, iso-C17) in the cytosol. isoheptadecanoyl-1-acylglycerol-3-phosphate O-acyltransferase (EC 2.3.1.51), encoded by 386585.9.peg.4070. MetaNetX MNXR28672.
- CTP + proton + 1,2-diisoheptadecanoyl-sn-glycerol 3-phosphate (15-methyl-hexadecanoyl, iso-C17) -> CDP-1,2-diisoheptadecanoylglycerol (15-methyl-hexadecanoyl, iso-C17) + Diphosphate in the cytosol. isoheptadecanoyl-phosphatidate cytidylyltransferase (EC 2.7.7.41), encoded by 386585.9.peg.2113 or 386585.9.peg.280. MetaNetX MNXR80501.
- CDP-1,2-diisoheptadecanoylglycerol (15-methyl-hexadecanoyl, iso-C17) + Glycerol 3-phosphate -> CMP + proton + Phosphatidylglycerophosphate (15-methyl-hexadecanoyl, iso-C17) in the cytosol. isoheptadecanoyl-CDPdiacylglycerolsn-glycerol-3-phosphate 3-phosphatidyltransferase (EC 2.7.8.5), encoded by 386585.9.peg.2112 or 386585.9.peg.2775. MetaNetX MNXR28716.
- Water + Phosphatidylglycerophosphate (15-methyl-hexadecanoyl, iso-C17) -> Phosphatidylglycerol (15-methyl-hexadecanoyl, iso-C17) + hydrogenphosphate in the cytosol. isoheptadecanoyl-Phosphatidylglycerophosphate phosphohydrolase (EC 3.1.3.27), encoded by 386585.9.peg.1950 or 386585.9.peg.571. MetaNetX MNXR28722.
- CDP-1,2-diisoheptadecanoylglycerol (15-methyl-hexadecanoyl, iso-C17) + L-serine -> CMP + proton + Phosphatidylserine (15-methyl-hexadecanoyl, iso-C17) in the cytosol. isoheptadecanoyl-CDPdiacylglycerol-serine O-phosphatidyltransferase (EC 2.7.8.8), encoded by 386585.9.peg.3607. MetaNetX MNXR28683.
- proton + Phosphatidylserine (15-methyl-hexadecanoyl, iso-C17) -> Carbon dioxide + Phosphatidylethanolamine (15-methyl-hexadecanoyl, iso-C17) in the cytosol. isoheptadecanoyl-phosphatidylserine decarboxylase (EC 4.1.1.65), encoded by 386585.9.peg.5372. MetaNetX MNXR28689.
- Glycerol 3-phosphate + Nicotinamide adenine dinucleotide <-> Dihydroxyacetone phosphate + proton + Nicotinamide adenine dinucleotide - reduced in the cytosol. Glycerol-3-Phosphate Dehydrogenase (NAD) (EC 1.1.1.94), encoded by 386585.9.peg.4701. MetaNetX MNXR2438.
- Dihydroxyacetone phosphate + Water -> glycerone + hydrogenphosphate in the cytosol. Alkaline Phosphatase (EC 3.1.3.1), encoded by 386585.9.peg.529. MetaNetX MNXR662.
- Glycerol 3-phosphate + Nicotinamide adenine dinucleotide phosphate -> Dihydroxyacetone phosphate + proton + Nicotinamide adenine dinucleotide phosphate - reduced in the cytosol. glycerol-3-phosphate dehydrogenase (NADP) (EC 1.1.1.94), encoded by 386585.9.peg.4701. Rhea 11099; KEGG R00844; MetaNetX MNXR99877.
- Glycerol 3-phosphate + Ubiquinone-8 -> Dihydroxyacetone phosphate + Ubiquinol-8 in the cytosol. glycerol-3-phosphate dehydrogenase (ubiquinone-8) (EC 1.1.99.5), encoded by (386585.9.peg.3260 and 386585.9.peg.3261 and 386585.9.peg.3262) or 386585.9.peg.4459. MetaNetX MNXR69074.

Subsystem: Glycerophospholipid metabolism